De Novo Triacylglycerol Biosynthesis TG(18:4(6Z,9Z,12Z,15Z)/20:2(11Z,14Z)/22:2(13Z,16Z)) (SMP0091344, PW092364)

Organism: Rattus norvegicus
Category: Metabolic

Summary:
A triglyceride (TG, triacylglycerol, TAG, or triacylglyceride) is an ester derived from glycerol and three fatty acids. Triglycerides are the main constituents of body fat in humans and other animals, as well as vegetable fat. They are also present in the blood to enable the bidirectional transference of adipose fat and blood glucose from the liver, and are a major component of human skin oils (Wikipedia). De novo biosynthesis of triglycerides is also known as the phosphatidic acid pathway, and it is mainly associated with the liver and adipose tissue. All membrane-localized enzymes are coloured dark green in the image. First, dihydroxyacetone phosphate (or glycerone phosphate) from glycolysis is used by the cytosolic enzyme glycerol-3-phosphate dehydrogenase [NAD(+)] to synthesize sn-glycerol 3-phosphate. Second, the mitochondrial outer membrane enzyme glycerol-3-phosphate acyltransferase esterifies an acyl-group to the sn-1 position of sn-glycerol 3-phosphate to form 1-acyl-sn-glycerol 3-phosphate (lysophosphatidic acid or LPA). The next three steps are localized to the endoplasmic reticulum membrane. The enzyme 1-acyl-sn-glycerol-3-phosphate acyltransferase converts LPA into phosphatidic acid (1,2-diacyl-sn-glycerol 3-phosphate) by esterifying an acyl-group to the sn-2 position of the glycerol backbone. Next, magnesium-dependent phosphatidate phosphatase catalyzes the conversion of phosphatidic acid into diacylglycerol. Last, the enzyme diacylglycerol O-acyltransferase synthesizes triacylglycerol from diacylglycerol and a fatty acyl-CoA.

Reactions and transport:
1. NADH + Dihydroxyacetone phosphate + Hydrogen Ion => NAD + Glycerol 3-phosphate; enzyme: Glycerol-3-phosphate dehydrogenase [NAD(+)], cytoplasmic (Gpd1l)
2. Glycerol 3-phosphate + Stearidonoyl-CoA => Coenzyme A + LPA(18:4(6Z,9Z,12Z,15Z)/0:0); enzyme: Glycerol-3-phosphate acyltransferase 2, mitochondrial (Gpat2)
3. Transport: LPA(18:4(6Z,9Z,12Z,15Z)/0:0) [Mitochondrial Outer Membrane] => LPA(18:4(6Z,9Z,12Z,15Z)/0:0) [Endoplasmic Reticulum Membrane]
4. LPA(18:4(6Z,9Z,12Z,15Z)/0:0) + Eicosadienoyl-CoA => Coenzyme A + PA(18:4(6Z,9Z,12Z,15Z)/20:2(11Z,14Z)); enzyme: 1-acylglycerol-3-phosphate O-acyltransferase 1
5. Water + PA(18:4(6Z,9Z,12Z,15Z)/20:2(11Z,14Z)) => DG(18:4(6Z,9Z,12Z,15Z)/20:2(11Z,14Z)/0:0) + Phosphate; enzyme: Lipin 2
6. DG(18:4(6Z,9Z,12Z,15Z)/20:2(11Z,14Z)/0:0) + Docosadienoyl-CoA => Coenzyme A + TG(18:4(6Z,9Z,12Z,15Z)/20:2(11Z,14Z)/22:2(13Z,16Z)); enzyme: Diacylglycerol O-acyltransferase (Dgat1)

Linked pathways:
Glycolysis via Dihydroxyacetone phosphate

Proteins:
Glycerol-3-phosphate dehydrogenase [NAD(+)] (Gpd1l, D3ZAP9); Glycerol-3-phosphate acyltransferase 2, mitochondrial (Gpat2, D3ZI76); 1-acylglycerol-3-phosphate O-acyltransferase 1; Lipin 2; Diacylglycerol O-acyltransferase 1 (Dgat1, Q9ERM3)

Metabolites:
Coenzyme A; DG(18:4(6Z,9Z,12Z,15Z)/20:2(11Z,14Z)/0:0); Dihydroxyacetone phosphate; Docosadienoyl-CoA; Eicosadienoyl-CoA; Glycerol 3-phosphate; Hydrogen Ion; LPA(18:4(6Z,9Z,12Z,15Z)/0:0); NAD; NADH; PA(18:4(6Z,9Z,12Z,15Z)/20:2(11Z,14Z)); Phosphate; Stearidonoyl-CoA; TG(18:4(6Z,9Z,12Z,15Z)/20:2(11Z,14Z)/22:2(13Z,16Z)); Water